1314.999 (emmamglass/PATHGENN): Ubiquinone and other terpenoid-quinone biosynthesis
Organism: Streptococcus pyogenes
7 reactions and 3 genes.
The model file names no subsystems; reactions are grouped by the subsystem or pathway that their identifiers have in BiGG, VMH, KEGG or MetaCyc, so a group may be only a fragment of its pathway.
The model names genes by KEGG entries, such as mdv:C5Q96_00430. These are probably homologs, not this organism's own genes.

reaction | equation | compartment | EC | gene rule | PMID
Tyrosine Transaminase | L-Tyrosine + 2-Oxoglutarate ⇌ p-hydroxyphenylpyruvate + L-Glutamate | cytosol | 2.6.1.1, 2.6.1.5, 2.6.1.57 | mdv:C5Q96_00430 | -
RXN-2562 | delta-Tocopherol + S-Adenosyl-L-methionine → beta-Tocopherol + S-Adenosyl-homocysteine + H+ | cytosol | 2.1.1.95 | cyb:CYB_2403 | -
R05614 | 2-Octaprenyl-3-methyl-5-hydroxy-6-methoxy-1,4-benzoquinone + S-Adenosyl-L-methionine ⇌ Ubiquinone-8 + S-Adenosyl-homocysteine + 3 H+ | cytosol | 2.1.1.64 | blau:DQQ01_10870 | -
S-Adenosyl-L-Methionine:3-(All-Trans-Octaprenyl)Benzene-1,2-Diol 2-O-Methyltransferase | 2-Octaprenyl-6-hydroxyphenol + S-Adenosyl-L-methionine ⇌ 2-Octaprenyl-6-methoxyphenol + S-Adenosyl-homocysteine + H+ | cytosol | 2.1.1.222 | blau:DQQ01_10870 | -
S-Adenosyl-L-Methionine:3-Polyprenylcatechol 1-O-Methyltransferase; | 3-Polyprenylcatechol + S-Adenosyl-L-methionine ⇌ 2-Polyprenyl-6-methoxyphenol + S-Adenosyl-homocysteine + H+ | cytosol | 2.1.1.-, 2.1.1.222 | blau:DQQ01_10870 | -
R08781 | 2-Polyprenyl-3-methyl-5-hydroxy-6-methoxy-1,4-benzoquinone + S-Adenosyl-L-methionine ⇌ S-Adenosyl-homocysteine + Q | cytosol | 2.1.1.114, 2.1.1.64 | blau:DQQ01_10870 | -
S-adenosyl-L-methionine:gamma-tocopherol 5-O-methyltransferase | gamma-Tocopherol + S-Adenosyl-L-methionine → Vitamin E + S-Adenosyl-homocysteine + H+ | cytosol | 2.1.1.95 | cyb:CYB_2403 | -